Others in Enterobacter hormaechei YT3
Subsystem of AGORA 1.03 Enterobacter hormaechei YT3, a genome-scale metabolic model of Enterobacter hormaechei YT3. It holds 4 reactions and 10 genes.

reaction | equation | compartment | EC | gene rule | PMID
DHBS: 2,3-dihydroxybenzoate adenylate synthase | 2,3-Dihydroxybenzoate + ATP + H+ -> (2,3-Dihydroxybenzoyl)adenylate + Diphosphate | cytosol | 2.7.7.58 | g.31510.CDS.337 | -
MALDC: Malonate decarboxylase | Malonate + H+ -> acetate + CO2 | cytosol | - | g.31510.CDS.2998 and g.31510.CDS.3137 and g.31510.CDS.2927 and g.31510.CDS.3108 and g.31510.CDS.3859 and g.31510.CDS.3726 and g.31510.CDS.3600 | -
PRODTHLOX: NADPH protein-disulfide oxidoreductase | NADP+ + Protein dithiol <-> H+ + NADPH + Protein disulfide | cytosol | - | g.31510.CDS.776 | -
TRDOXOX: Peptide-methionine thioredoxin-disulfide S-oxidoreductase | H2O + Peptide-L-methionine + Oxidized thioredoxin <-> Peptide-L-methionine (R)-S-oxide + Reduced thioredoxin | cytosol | - | g.31510.CDS.2674 | -